One subsystem of AGORA2 uncultured Ruminococcus sp ERR1022393, a genome-scale metabolic model of uncultured Ruminococcus sp ERR1022393, version 2.01: 46 reactions and 53 genes.

1. Adenylate Kinase, EC 2.7.4.3
   AMP + ATP <-> 2 ADP  (cytosol)
   Genes: uncultured_Ruminococcus_sp_ERR1022393.RAST.CDS.5664 or uncultured_Ruminococcus_sp_ERR1022393.RAST.CDS.4363

2. adenylate kinase (dTTP)
   AMP + dTTP <-> ADP + dTDP  (cytosol)

3. adenylate kinase (Inorganic triphosphate), EC 2.7.4.3
   AMP + triphosphate(5-) <-> ADP + Diphosphate  (cytosol)
   Genes: uncultured_Ruminococcus_sp_ERR1022393.RAST.CDS.5664 or uncultured_Ruminococcus_sp_ERR1022393.RAST.CDS.4363

4. ADPribose Diphosphatase, EC 3.6.1.13
   ADPribose + Water -> AMP + 2 proton + alpha-D-Ribose 5-phosphate  (cytosol)
   Genes: uncultured_Ruminococcus_sp_ERR1022393.RAST.CDS.1873 or uncultured_Ruminococcus_sp_ERR1022393.RAST.CDS.3697

5. 3, 5-Bisphosphate Nucleotidase, EC 3.1.3.7, 3.1.3.97
   Water + adenosine 3,5-bismonophosphate(4-) -> AMP + hydrogenphosphate  (cytosol)

6. ATPcytidine 5-Phosphotransferase, EC 2.7.1.213, 2.7.1.48
   ATP + Cytidine -> ADP + CMP + proton  (cytosol)
   Genes: uncultured_Ruminococcus_sp_ERR1022393.RAST.CDS.4552 or uncultured_Ruminococcus_sp_ERR1022393.RAST.CDS.3298

7. cytidine kinase (GTP), EC 2.7.1.213, 2.7.1.48
   Cytidine + GTP -> CMP + GDP + proton  (cytosol)
   Genes: uncultured_Ruminococcus_sp_ERR1022393.RAST.CDS.3298 or uncultured_Ruminococcus_sp_ERR1022393.RAST.CDS.4552

8. ITPcytidine 5-phosphotransferase, EC 2.7.4.14
   Cytidine + ITP(3-) -> CMP + proton + IDP(3-)  (cytosol)
   Genes: uncultured_Ruminococcus_sp_ERR1022393.RAST.CDS.4552 or uncultured_Ruminococcus_sp_ERR1022393.RAST.CDS.3298

9. Cytidylate Kinase (CMP), EC 2.7.4.14, 2.7.4.25
   ATP + CMP <-> ADP + CDP  (cytosol)
   Genes: uncultured_Ruminococcus_sp_ERR1022393.RAST.CDS.1290 or uncultured_Ruminococcus_sp_ERR1022393.RAST.CDS.5149 or uncultured_Ruminococcus_sp_ERR1022393.RAST.CDS.2062 or uncultured_Ruminococcus_sp_ERR1022393.RAST.CDS.1498 or uncultured_Ruminococcus_sp_ERR1022393.RAST.CDS.1291 or uncultured_Ruminococcus_sp_ERR1022393.RAST.CDS.5705 or uncultured_Ruminococcus_sp_ERR1022393.RAST.CDS.4253 or uncultured_Ruminococcus_sp_ERR1022393.RAST.CDS.3187

10. Cytidylate Kinase (dCMP), EC 2.7.4.13, 2.7.4.14, 2.7.4.25
   ATP + dCMP <-> ADP + dCDP  (cytosol)
   Genes: uncultured_Ruminococcus_sp_ERR1022393.RAST.CDS.2062 or uncultured_Ruminococcus_sp_ERR1022393.RAST.CDS.1498 or uncultured_Ruminococcus_sp_ERR1022393.RAST.CDS.5705 or uncultured_Ruminococcus_sp_ERR1022393.RAST.CDS.1291 or uncultured_Ruminococcus_sp_ERR1022393.RAST.CDS.4253 or uncultured_Ruminococcus_sp_ERR1022393.RAST.CDS.3187 or uncultured_Ruminococcus_sp_ERR1022393.RAST.CDS.1290 or uncultured_Ruminococcus_sp_ERR1022393.RAST.CDS.5149

11. Deoxyuridine Phosphorylase, EC 2.4.2.1, 2.4.2.2, 2.4.2.3, 2.4.2.4
   Deoxyuridine + hydrogenphosphate <-> 2-Deoxy-D-ribose 1-phosphate + uracil  (cytosol)
   Genes: uncultured_Ruminococcus_sp_ERR1022393.RAST.CDS.1230 or uncultured_Ruminococcus_sp_ERR1022393.RAST.CDS.4547

12. Guanosine ribohydrolase, EC 3.2.2.1
   Guanosine + Water -> Guanine + D-ribose  (cytosol)
   Genes: uncultured_Ruminococcus_sp_ERR1022393.RAST.CDS.5280

13. Inosine hydrolase, EC 3.2.2.8
   Water + Inosine -> Hypoxanthine + D-ribose  (cytosol)
   Genes: uncultured_Ruminococcus_sp_ERR1022393.RAST.CDS.5280

14. nucleoside-triphosphatase (GTP), EC 3.6.1.15, 3.6.1.5, 3.6.5.1
   GTP + Water -> GDP + proton + hydrogenphosphate  (cytosol)
   Genes: uncultured_Ruminococcus_sp_ERR1022393.RAST.CDS.847 or uncultured_Ruminococcus_sp_ERR1022393.RAST.CDS.5213

15. Nucleoside Triphosphate Pyrophosphorylase (dITP), EC 3.6.1.-, 3.6.1.66
   dITP(4-) + Water -> 2-deoxyinosine 5-phosphate(2-) + proton + Diphosphate  (cytosol)
   Genes: uncultured_Ruminococcus_sp_ERR1022393.RAST.CDS.5569 or uncultured_Ruminococcus_sp_ERR1022393.RAST.CDS.5324

16. Nucleoside Triphosphate Pyrophosphorylase (XTP), EC 3.6.1.19
   Water + XTP -> proton + Diphosphate + Xanthosine 5-phosphate  (cytosol)
   Genes: uncultured_Ruminococcus_sp_ERR1022393.RAST.CDS.5324 or uncultured_Ruminococcus_sp_ERR1022393.RAST.CDS.5569

17. GMP Synthase, EC 6.3.5.2
   ATP + L-glutamine + Water + Xanthosine 5-phosphate -> AMP + L-glutamate + GMP + 2 proton + Diphosphate  (cytosol)
   Genes: (uncultured_Ruminococcus_sp_ERR1022393.RAST.CDS.4212 or uncultured_Ruminococcus_sp_ERR1022393.RAST.CDS.1836 or uncultured_Ruminococcus_sp_ERR1022393.RAST.CDS.2585) or (uncultured_Ruminococcus_sp_ERR1022393.RAST.CDS.4212 or uncultured_Ruminococcus_sp_ERR1022393.RAST.CDS.1836 or uncultured_Ruminococcus_sp_ERR1022393.RAST.CDS.2585)

18. Guanylate Kinase (GMP:ATP), EC 2.7.4.8
   ATP + GMP <-> ADP + GDP  (cytosol)
   Genes: uncultured_Ruminococcus_sp_ERR1022393.RAST.CDS.5223 or uncultured_Ruminococcus_sp_ERR1022393.RAST.CDS.856

19. guanylate kinase (GMPdATP), EC 2.7.4.8
   dATP + GMP <-> dADP + GDP  (cytosol)
   Genes: uncultured_Ruminococcus_sp_ERR1022393.RAST.CDS.856 or uncultured_Ruminococcus_sp_ERR1022393.RAST.CDS.5223

20. ATP:AMP Phosphotransferase Ec:2.7.4.11
   ATP + dAMP(2-) <-> ADP + dADP  (cytosol)
   Genes: uncultured_Ruminococcus_sp_ERR1022393.RAST.CDS.5664 or uncultured_Ruminococcus_sp_ERR1022393.RAST.CDS.4363

21. Nucleoside triphosphate pyrophosphorylase (atp), EC 3.6.1.8, 3.6.1.9
   ATP + Water -> AMP + proton + Diphosphate  (cytosol)
   Genes: uncultured_Ruminococcus_sp_ERR1022393.RAST.CDS.1916 or uncultured_Ruminococcus_sp_ERR1022393.RAST.CDS.2166

22. Nucleoside triphosphate pyrophosphorylase (dttp), EC 3.6.1.19
   dTTP + Water -> dTMP + proton + Diphosphate  (cytosol)
   Genes: uncultured_Ruminococcus_sp_ERR1022393.RAST.CDS.1916 or uncultured_Ruminococcus_sp_ERR1022393.RAST.CDS.2166

23. DTMP Kinase, EC 2.7.4.12, 2.7.4.13, 2.7.4.9
   ATP + dTMP -> ADP + dTDP  (cytosol)
   Genes: uncultured_Ruminococcus_sp_ERR1022393.RAST.CDS.4296 or uncultured_Ruminococcus_sp_ERR1022393.RAST.CDS.5283

24. Nucleoside Triphosphate Pyrophosphorylase (ITP), EC 3.6.1.-, 3.6.1.8, 3.6.1.9
   Water + ITP(3-) -> proton + IMP + Diphosphate  (cytosol)
   Genes: uncultured_Ruminococcus_sp_ERR1022393.RAST.CDS.5324 or uncultured_Ruminococcus_sp_ERR1022393.RAST.CDS.5569

25. Adenylosuccinate Synthase, EC 6.3.4.4
   L-aspartate + GTP + IMP -> N6-(1,2-Dicarboxyethyl)-AMP + GDP + 2 proton + hydrogenphosphate  (cytosol)
   Genes: uncultured_Ruminococcus_sp_ERR1022393.RAST.CDS.2583 or uncultured_Ruminococcus_sp_ERR1022393.RAST.CDS.2071

26. IMP Dehydrogenase, EC 1.1.1.205
   Water + IMP + Nicotinamide adenine dinucleotide -> proton + Nicotinamide adenine dinucleotide - reduced + Xanthosine 5-phosphate  (cytosol)
   Genes: uncultured_Ruminococcus_sp_ERR1022393.RAST.CDS.1198 or uncultured_Ruminococcus_sp_ERR1022393.RAST.CDS.3661

27. guanosine-3,5-bis(diphosphate) 3-diphosphatase, EC 3.1.7.2
   Water + Guanosine 3,5-bis(diphosphate) -> GDP + Diphosphate  (cytosol)
   Genes: uncultured_Ruminococcus_sp_ERR1022393.RAST.CDS.5450 or uncultured_Ruminococcus_sp_ERR1022393.RAST.CDS.4549

28. Purine-Nucleoside Phosphorylase (Adenosine), EC 2.4.2.1
   Adenosine + hydrogenphosphate <-> Adenine + alpha-D-Ribose 1-phosphate  (cytosol)
   Genes: uncultured_Ruminococcus_sp_ERR1022393.RAST.CDS.1230 or uncultured_Ruminococcus_sp_ERR1022393.RAST.CDS.4547

29. adenine deaminase, EC 3.5.4.2
   Adenine + Water + proton -> Hypoxanthine + Ammonium  (cytosol)
   Genes: uncultured_Ruminococcus_sp_ERR1022393.RAST.CDS.4315 or uncultured_Ruminococcus_sp_ERR1022393.RAST.CDS.5715

30. Purine-Nucleoside Phosphorylase (Xanthosine), EC 2.4.2.-, 2.4.2.1
   hydrogenphosphate + xanthosine <-> alpha-D-Ribose 1-phosphate + Xanthine  (cytosol)
   Genes: uncultured_Ruminococcus_sp_ERR1022393.RAST.CDS.4547 or uncultured_Ruminococcus_sp_ERR1022393.RAST.CDS.1230

31. Ribonucleoside-Diphosphate Reductase (GDP), EC 1.17.4.1
   GDP + Reduced thioredoxin -> dGDP + Water + Oxidized thioredoxin  (cytosol)
   Genes: uncultured_Ruminococcus_sp_ERR1022393.RAST.CDS.5734 or uncultured_Ruminococcus_sp_ERR1022393.RAST.CDS.4145 or uncultured_Ruminococcus_sp_ERR1022393.RAST.CDS.5780 or uncultured_Ruminococcus_sp_ERR1022393.RAST.CDS.6033

32. Deoxyguanylate Kinase (dGMP:ATP), EC 2.7.4.12, 2.7.4.13, 2.7.4.8
   ATP + dGMP <-> ADP + dGDP  (cytosol)
   Genes: uncultured_Ruminococcus_sp_ERR1022393.RAST.CDS.5223 or uncultured_Ruminococcus_sp_ERR1022393.RAST.CDS.856

33. ribonucleoside-triphosphate reductase (ATP), EC 1.17.4.2
   ATP + Reduced thioredoxin -> dATP + Water + Oxidized thioredoxin  (cytosol)
   Genes: uncultured_Ruminococcus_sp_ERR1022393.RAST.CDS.1567 or uncultured_Ruminococcus_sp_ERR1022393.RAST.CDS.4505 or uncultured_Ruminococcus_sp_ERR1022393.RAST.CDS.3722 or uncultured_Ruminococcus_sp_ERR1022393.RAST.CDS.135 or uncultured_Ruminococcus_sp_ERR1022393.RAST.CDS.3723 or uncultured_Ruminococcus_sp_ERR1022393.RAST.CDS.3019

34. ribonucleoside-triphosphate reductase (GTP), EC 1.17.4.2
   GTP + Reduced thioredoxin -> dGTP + Water + Oxidized thioredoxin  (cytosol)
   Genes: uncultured_Ruminococcus_sp_ERR1022393.RAST.CDS.4505 or uncultured_Ruminococcus_sp_ERR1022393.RAST.CDS.135 or uncultured_Ruminococcus_sp_ERR1022393.RAST.CDS.3722 or uncultured_Ruminococcus_sp_ERR1022393.RAST.CDS.3723 or uncultured_Ruminococcus_sp_ERR1022393.RAST.CDS.3019 or uncultured_Ruminococcus_sp_ERR1022393.RAST.CDS.1567

35. Nucleoside triphosphate pyrophosphorylase (dgtp), EC 3.6.1.-, 3.6.1.19, 3.6.1.9
   dGTP + Water -> dGMP + proton + Diphosphate  (cytosol)
   Genes: uncultured_Ruminococcus_sp_ERR1022393.RAST.CDS.1916 or uncultured_Ruminococcus_sp_ERR1022393.RAST.CDS.2166

36. ATP:dUMP Phosphotransferase, EC 3.2.1.18
   ATP + dUMP <-> ADP + dUDP  (cytosol)
   Genes: uncultured_Ruminococcus_sp_ERR1022393.RAST.CDS.4296 or uncultured_Ruminococcus_sp_ERR1022393.RAST.CDS.5283

37. Xanthosine hydrolase, EC 3.2.2.8
   Water + xanthosine -> D-ribose + Xanthine  (cytosol)
   Genes: uncultured_Ruminococcus_sp_ERR1022393.RAST.CDS.5280

38. CTP Synthase (NH3), EC 6.3.4.2
   ATP + Ammonium + UTP -> ADP + CTP + 2 proton + hydrogenphosphate  (cytosol)
   Genes: uncultured_Ruminococcus_sp_ERR1022393.RAST.CDS.3222 or uncultured_Ruminococcus_sp_ERR1022393.RAST.CDS.4260

39. dCTP deaminase, EC 3.5.4.13
   CTP + Water + proton -> Ammonium + UTP  (cytosol)
   Genes: uncultured_Ruminococcus_sp_ERR1022393.RAST.CDS.2251

40. UTPcytidine 5-phosphotransferase, EC 2.7.1.48
   Cytidine + UTP -> CMP + proton + UDP  (cytosol)
   Genes: uncultured_Ruminococcus_sp_ERR1022393.RAST.CDS.3298 or uncultured_Ruminococcus_sp_ERR1022393.RAST.CDS.4552

41. Nucleoside triphosphate pyrophosphorylase (utp), EC 3.6.1.8, 3.6.1.9
   Water + UTP -> proton + Diphosphate + UMP  (cytosol)
   Genes: uncultured_Ruminococcus_sp_ERR1022393.RAST.CDS.2166 or uncultured_Ruminococcus_sp_ERR1022393.RAST.CDS.1916

42. UMP Kinase, EC 2.7.4.14, 2.7.4.22, 2.7.4.4
   ATP + UMP <-> ADP + UDP  (cytosol)
   Genes: uncultured_Ruminococcus_sp_ERR1022393.RAST.CDS.5113 or uncultured_Ruminococcus_sp_ERR1022393.RAST.CDS.5901

43. ribonucleoside-triphosphate reductase (UTP), EC 1.17.4.2
   Reduced thioredoxin + UTP -> dUTP + Water + Oxidized thioredoxin  (cytosol)
   Genes: uncultured_Ruminococcus_sp_ERR1022393.RAST.CDS.1567 or uncultured_Ruminococcus_sp_ERR1022393.RAST.CDS.135 or uncultured_Ruminococcus_sp_ERR1022393.RAST.CDS.3722 or uncultured_Ruminococcus_sp_ERR1022393.RAST.CDS.3723 or uncultured_Ruminococcus_sp_ERR1022393.RAST.CDS.3019 or uncultured_Ruminococcus_sp_ERR1022393.RAST.CDS.4505

44. Nucleoside triphosphate pyrophosphorylase (ctp), EC 3.6.1.65, 3.6.1.8, 3.6.1.9
   CTP + Water -> CMP + proton + Diphosphate  (cytosol)
   Genes: uncultured_Ruminococcus_sp_ERR1022393.RAST.CDS.2166 or uncultured_Ruminococcus_sp_ERR1022393.RAST.CDS.1916

45. ribonucleoside-triphosphate reductase (CTP), EC 1.17.4.2
   CTP + Reduced thioredoxin -> dCTP + Water + Oxidized thioredoxin  (cytosol)
   Genes: uncultured_Ruminococcus_sp_ERR1022393.RAST.CDS.1567 or uncultured_Ruminococcus_sp_ERR1022393.RAST.CDS.3019 or uncultured_Ruminococcus_sp_ERR1022393.RAST.CDS.3723 or uncultured_Ruminococcus_sp_ERR1022393.RAST.CDS.3722 or uncultured_Ruminococcus_sp_ERR1022393.RAST.CDS.135 or uncultured_Ruminococcus_sp_ERR1022393.RAST.CDS.4505

46. dCTP deaminase, EC 3.5.4.13
   dCTP + Water + proton -> dUTP + Ammonium  (cytosol)
   Genes: uncultured_Ruminococcus_sp_ERR1022393.RAST.CDS.2251

Genes: uncultured_Ruminococcus_sp_ERR1022393.RAST.CDS.4315, uncultured_Ruminococcus_sp_ERR1022393.RAST.CDS.5715, uncultured_Ruminococcus_sp_ERR1022393.RAST.CDS.5664, uncultured_Ruminococcus_sp_ERR1022393.RAST.CDS.4363, uncultured_Ruminococcus_sp_ERR1022393.RAST.CDS.1873, uncultured_Ruminococcus_sp_ERR1022393.RAST.CDS.3697, uncultured_Ruminococcus_sp_ERR1022393.RAST.CDS.2583, uncultured_Ruminococcus_sp_ERR1022393.RAST.CDS.2071, uncultured_Ruminococcus_sp_ERR1022393.RAST.CDS.3222, uncultured_Ruminococcus_sp_ERR1022393.RAST.CDS.4260, uncultured_Ruminococcus_sp_ERR1022393.RAST.CDS.4552, uncultured_Ruminococcus_sp_ERR1022393.RAST.CDS.3298, uncultured_Ruminococcus_sp_ERR1022393.RAST.CDS.1290, uncultured_Ruminococcus_sp_ERR1022393.RAST.CDS.5149, uncultured_Ruminococcus_sp_ERR1022393.RAST.CDS.2062, uncultured_Ruminococcus_sp_ERR1022393.RAST.CDS.1498, uncultured_Ruminococcus_sp_ERR1022393.RAST.CDS.1291, uncultured_Ruminococcus_sp_ERR1022393.RAST.CDS.5705, uncultured_Ruminococcus_sp_ERR1022393.RAST.CDS.4253, uncultured_Ruminococcus_sp_ERR1022393.RAST.CDS.3187, uncultured_Ruminococcus_sp_ERR1022393.RAST.CDS.2251, uncultured_Ruminococcus_sp_ERR1022393.RAST.CDS.5223, uncultured_Ruminococcus_sp_ERR1022393.RAST.CDS.856, uncultured_Ruminococcus_sp_ERR1022393.RAST.CDS.4296, uncultured_Ruminococcus_sp_ERR1022393.RAST.CDS.5283, uncultured_Ruminococcus_sp_ERR1022393.RAST.CDS.1230, uncultured_Ruminococcus_sp_ERR1022393.RAST.CDS.4547, uncultured_Ruminococcus_sp_ERR1022393.RAST.CDS.4212, uncultured_Ruminococcus_sp_ERR1022393.RAST.CDS.1836, uncultured_Ruminococcus_sp_ERR1022393.RAST.CDS.2585, uncultured_Ruminococcus_sp_ERR1022393.RAST.CDS.5280, uncultured_Ruminococcus_sp_ERR1022393.RAST.CDS.1198, uncultured_Ruminococcus_sp_ERR1022393.RAST.CDS.3661, uncultured_Ruminococcus_sp_ERR1022393.RAST.CDS.847, uncultured_Ruminococcus_sp_ERR1022393.RAST.CDS.5213, uncultured_Ruminococcus_sp_ERR1022393.RAST.CDS.1916, uncultured_Ruminococcus_sp_ERR1022393.RAST.CDS.2166, uncultured_Ruminococcus_sp_ERR1022393.RAST.CDS.5569, uncultured_Ruminococcus_sp_ERR1022393.RAST.CDS.5324, uncultured_Ruminococcus_sp_ERR1022393.RAST.CDS.5450, uncultured_Ruminococcus_sp_ERR1022393.RAST.CDS.4549, uncultured_Ruminococcus_sp_ERR1022393.RAST.CDS.5734, uncultured_Ruminococcus_sp_ERR1022393.RAST.CDS.4145, uncultured_Ruminococcus_sp_ERR1022393.RAST.CDS.5780, uncultured_Ruminococcus_sp_ERR1022393.RAST.CDS.6033, uncultured_Ruminococcus_sp_ERR1022393.RAST.CDS.1567, uncultured_Ruminococcus_sp_ERR1022393.RAST.CDS.4505, uncultured_Ruminococcus_sp_ERR1022393.RAST.CDS.3722, uncultured_Ruminococcus_sp_ERR1022393.RAST.CDS.135, uncultured_Ruminococcus_sp_ERR1022393.RAST.CDS.3723, uncultured_Ruminococcus_sp_ERR1022393.RAST.CDS.3019, uncultured_Ruminococcus_sp_ERR1022393.RAST.CDS.5113, uncultured_Ruminococcus_sp_ERR1022393.RAST.CDS.5901

Subsystem: Nucleotide interconversion